Folate Metabolism in an organism or community that the file does not name
Subsystem of GCF_964243945.1 (pascalaldo/bigg_models_data), a genome-scale metabolic model of an organism or community that the file does not name. It holds 6 reactions and 5 genes.
The model file names no subsystems; reactions are grouped by the subsystem or pathway that their identifiers have in BiGG, VMH, KEGG or MetaCyc, so a group may be only a fragment of its pathway.

- Folate + NADPH + H+ -> 7,8-Dihydrofolate + NADP+ in the cytosol. Folate reductase (EC 1.5.1.3), encoded by CLOINNGCF_964243945_02520. Rhea 31103, 31104; KEGG R02236; MetaNetX MNXR97400.
- ATP + Formate + 5,6,7,8-Tetrahydrofolate -> 10-Formyltetrahydrofolate + ADP + Phosphate in the cytosol. Formate-tetrahydrofolate ligase (EC 6.3.4.3), encoded by CLOINNGCF_964243945_04790 or CLOINNGCF_964243945_13540. Rhea 20221, 20222; KEGG R00943; MetaNetX MNXR99672.
- H2O + 5,10-Methenyltetrahydrofolate <-> 10-Formyltetrahydrofolate + H+ in the cytosol. Methenyltetrahydrofolate cyclohydrolase (EC 1.5.1.15, 3.5.4.9), encoded by CLOINNGCF_964243945_04790 or CLOINNGCF_964243945_13540. Rhea 23700, 23701; KEGG R01655; MetaNetX MNXR101748.
- Glycolaldehyde + H2O + NAD+ -> Glycolate + 2 H+ + NADH in the cytosol. Glycolaldehyde dehydrogenase (EC 1.2.1.21), encoded by CLOINNGCF_964243945_14345. Rhea 20001, 20002; KEGG R01333; MetaNetX MNXR100060.
- 5,10-Methylenetetrahydrofolate + NADP+ <-> 5,10-Methenyltetrahydrofolate + NADPH in the cytosol. Methylenetetrahydrofolate dehydrogenase (NADP) (EC 1.5.1.5), encoded by CLOINNGCF_964243945_04790. Rhea 22812, 22813; KEGG R01220; MetaNetX MNXR101749.
- 2 H+ + 5,10-Methylenetetrahydrofolate + NADPH -> 5-Methyltetrahydrofolate + NADP+ in the cytosol. 5 10 methylenetetrahydrofolatereductase  NADPH (EC 1.5.1.20), encoded by CLOINNGCF_964243945_16590. Rhea 19817, 19818; KEGG R01224; MetaNetX MNXR101752.